AGORA 1.03 Fusobacterium nucleatum subsp. vincentii 4_1_13: Glycine, serine, alanine, and threonine metabolism
Organism: Fusobacterium nucleatum subsp. vincentii 4_1_13
14 reactions and 9 genes.

reaction | equation | compartment | EC | gene rule | PMID
ASAD: aspartate-semialdehyde dehydrogenase | L-Aspartate 4-semialdehyde + NADP+ + phosphate <-> 4-Phospho-L-aspartate + H+ + NADPH | cytosol | 1.2.1.11 | - | -
ASPK: aspartate kinase | L-aspartate(1-) + ATP <-> 4-Phospho-L-aspartate + ADP | cytosol | 2.7.2.4 | - | -
HSK: homoserine kinase | ATP + L-homoserine -> ADP + H+ + O-phosphonato-L-homoserine(2-) | cytosol | 2.7.1.39 | 469606.3.peg.1333 | -
PGCDr: 3-Phospho-D-glycerateNAD+ 2-oxidoreductase | 3-Phospho-D-glycerate + NAD+ <-> 3-phosphonatooxypyruvate(3-) + H+ + NADH | cytosol | - | 469606.3.peg.1374 | -
PSERT: Phosphoserine Transaminase | 3-phosphonatooxypyruvate(3-) + L-glutamate(1-) -> 2-Oxoglutarate + O-Phospho-L-serine | cytosol | 2.6.1.52 | 469606.3.peg.303 | -
PSP_L: Phosphoserine Phosphatase (L-Serine) | H2O + O-Phospho-L-serine -> phosphate + L-serine | cytosol | 3.1.3.3 | 469606.3.peg.1303 or 469606.3.peg.2077 | -
SARCOX: sarcosine oxidase | H2O + O2 + Sarcosine -> formaldehyde + Glycine + Hydrogen peroxide | cytosol | 1.5.3.1 | 469606.3.peg.1758 | -
SERD_D: d_Serine deaminase | D-serine -> Ammonium + pyruvate | cytosol | 4.3.1.18 | 469606.3.peg.973 | -
THRAi: Threonine aldolase | L-threonine -> acetaldehyde + Glycine | cytosol | - | 469606.3.peg.1247 | -
THRD: L-threonine dehydrogenase | NAD+ + L-threonine -> L-2-amino-3-oxobutanoic acid + H+ + NADH | cytosol | 1.1.1.103 | - | -
AOBUTDs: L-2-amino-3-oxobutanoate decarboxylation (spontaneous) | L-2-amino-3-oxobutanoic acid + H+ -> ammonioacetone + CO2 | cytosol | 1.1.1.381 | - | -
APPLDH: aminopropanol dehydrogenase | ammonioacetone + H+ + NADH -> 1-Aminopropan-2-ol + NAD+ | cytosol | - | - | -
THRD_L: L-Threonine Deaminase | L-threonine -> 2-Oxobutanoate + Ammonium | cytosol | 4.3.1.19 | 469606.3.peg.1574 | -
OBDHc: 2-Oxobutanoate Dehydrogenase, Cytosolic | 2-Oxobutanoate + CoA + NAD+ -> CO2 + NADH + Propanoyl-CoA | cytosol | - | - | -

Genes: 469606.3.peg.1333, 469606.3.peg.1374, 469606.3.peg.303, 469606.3.peg.1303, 469606.3.peg.2077, 469606.3.peg.1758, 469606.3.peg.973, 469606.3.peg.1247, 469606.3.peg.1574